One subsystem of Path2Models BMID000000140836, a genome-scale metabolic model of Kluyveromyces lactis (strain ATCC 8585 / CBS 2359 / DSM 70799 / NBRC 1267 / NRRL Y-1140 / WM37): 18 reactions and 15 genes.
The model assigns no subsystems; reactions are grouped by the KEGG pathway of their KEGG reaction, so a group may be only a fragment of its pathway. Arrows are two-way because the pipeline did not curate directions.

reaction | equation | compartment | EC | gene rule | PMID
alpha-D-Glucose 1-phosphate 1,6-phosphomutase | alpha-D-glucose 6-phosphate(2-) ⇌ alpha-D-glucose 1-phosphate(2-) | intracellular | 5.4.2.10, 5.4.2.2, 5.4.2.5, 5.4.2.6, 5.4.2.8 | KLLA0B12694g or KLLA0D01573g | -
UTP:alpha-D-glucose-1-phosphate uridylyltransferase | H(+) + diphosphate(3-) + UDP-D-glucose(2-) ⇌ H(+) + UTP (3-) + alpha-D-glucose 1-phosphate(2-) | intracellular | 2.7.7.9 | KLLA0F25652g | -
UDP-glucose:alpha-D-galactose-1-phosphate uridylyltransferase | alpha-D-galactose 1-phosphate(2-) + UDP-D-glucose(2-) ⇌ alpha-D-glucose 1-phosphate(2-) + UDP-alpha-D-galactose | intracellular | 2.7.7.12 | KLLA0F08437g | -
UDP-glucose 4-epimerase | UDP-D-glucose(2-) ⇌ UDP-alpha-D-galactose | intracellular | 5.1.3.2 | KLLA0F08415g | -
UTP:alpha-D-galactose-1-phosphate uridylyltransferase | H(+) + diphosphate(3-) + UDP-alpha-D-galactose ⇌ H(+) + UTP (3-) + alpha-D-galactose 1-phosphate(2-) | intracellular | 2.7.7.10 | KLLA0F08437g | -
ATP:D-galactose 1-phosphotransferase | H(+) + alpha-D-galactose 1-phosphate(2-) + ADP ⇌ ATP + D-galactopyranose | intracellular | 2.7.1.6 | KLLA0F08393g | -
Lactose galactohydrolase | H2O + lactose ⇌ D-galactopyranose + alpha-D-glucose | intracellular | 3.2.1.108, 3.2.1.23 | KLLA0B14883g | -
ATP:alpha-D-glucose 6-phosphotransferase | H(+) + alpha-D-glucose 6-phosphate(2-) + ADP ⇌ ATP + alpha-D-glucose | intracellular | 2.7.1.1, 2.7.1.2 | KLLA0C01155g or KLLA0D11352g | -
alpha-D-Glucose 6-phosphate phosphohydrolase | H2O + alpha-D-glucose 6-phosphate(2-) ⇌ phosphate + alpha-D-glucose | intracellular | 3.1.3.9 | KLLA0C01155g or KLLA0D11352g | -
Galactan galactohydrolase | H2O + galactan ⇌ galactan + D-galactopyranose | intracellular | 3.2.1.23 | KLLA0B14883g | -
UTP:D-Tagatose 6-phosphate 1-phosphotransferase | 2 H(+) + D-tagatose 1,6-bisphosphate + UDP ⇌ UTP (3-) + D-tagatofuranose 6-phosphate(2-) | intracellular | 2.7.1.11 | KLLA0A05544g or KLLA0F06248g | -
ATP:D-tagatose-6-phosphate 1-phosphotransferase | H(+) + D-tagatose 1,6-bisphosphate + ADP ⇌ ATP + D-tagatofuranose 6-phosphate(2-) | intracellular | 2.7.1.11, 2.7.1.144, 2.7.1.145, 2.7.1.56 | KLLA0A05544g or KLLA0F06248g | -
CTP:D-Tagatose 6-phosphate 1-phosphotransferase | 2 H(+) + D-tagatose 1,6-bisphosphate + CDP ⇌ CTP(3-) + D-tagatofuranose 6-phosphate(2-) | intracellular | 2.7.1.11 | KLLA0A05544g or KLLA0F06248g | -
ITP:D-Tagatose 6-phosphate 1-phosphotransferase | 2 H(+) + D-tagatose 1,6-bisphosphate + IDP ⇌ ITP(3-) + D-tagatofuranose 6-phosphate(2-) | intracellular | 2.7.1.11 | KLLA0A05544g or KLLA0F06248g | -
Stachyose fructohydrolase | stachyose + H2O ⇌ beta-D-fructofuranose + manninotriose | intracellular | 3.2.1.26 | KLLA0A10417g | -
sucrose glucohydrolase | sucrose + H2O ⇌ beta-D-fructofuranose + D-glucopyranose | intracellular | 3.2.1.10, 3.2.1.20, 3.2.1.26, 3.2.1.48 | KLLA0B00242g or KLLA0D00231g | -
Raffinose fructohydrolase | H2O + raffinose ⇌ melibiose + beta-D-fructofuranose | intracellular | 3.2.1.26 | KLLA0A10417g | -
D-Galactonate hydro-lyase | D-galactonate ⇌ 2-dehydro-3-deoxy-D-galactonate + H2O | intracellular | 4.2.1.6 | KLLA0E16523g | -

Subsystem: Galactose metabolism